Fatty acid metabolism - Paenibacillus lycopersici
KEGG pathway plyc01212
Organism: Paenibacillus lycopersici (Prokaryotes > Bacteria > Bacilli > Paenibacillus)
Genes are placed on KEGG's reference pathway by orthology. The organism may not use every step.
Class: Pathway map

Fatty acid biosynthesis, elongation (module M00083, complete in this genome):
(1) Acetyl-[acyl-carrier protein] + Malonyl-[acyl-carrier protein] => Acetoacetyl-[acp]. Acetyl-[acyl-carrier protein] + Malonyl-[acyl-carrier protein] <=> Acetoacetyl-[acp] + CO2 + Acyl-carrier protein (R04355, EC 2.3.1.179). Catalysed by 3-oxoacyl-[acyl-carrier-protein] synthase II: fabF (GXP70_12160), fabF (GXP70_18405), GXP70_19530.
(2) Acetoacetyl-[acp] => (3R)-3-Hydroxybutanoyl-[acyl-carrier protein]. (3R)-3-Hydroxybutanoyl-[acyl-carrier protein] + NADP+ <=> Acetoacetyl-[acp] + NADPH + H+ (R04533, EC 1.1.1.100). Catalysed by 3-oxoacyl-[acyl-carrier protein] reductase: GXP70_00200, GXP70_08715, GXP70_09880, fabG (GXP70_12150), GXP70_12915, GXP70_13680, GXP70_19520, GXP70_22115, GXP70_27040, GXP70_29300.
(3) (3R)-3-Hydroxybutanoyl-[acyl-carrier protein] => But-2-enoyl-[acyl-carrier protein]. (3R)-3-Hydroxybutanoyl-[acyl-carrier protein] <=> But-2-enoyl-[acyl-carrier protein] + H2O (R04428, EC 4.2.1.59). Catalysed by 3-hydroxyacyl-[acyl-carrier-protein] dehydratase: fabZ (GXP70_06510), fabZ (GXP70_28300).
(4) But-2-enoyl-[acyl-carrier protein] => Butyryl-[acp]. Butyryl-[acp] + NAD+ <=> But-2-enoyl-[acyl-carrier protein] + NADH + H+ (R04429, EC 1.3.1.9). Catalysed by enoyl-[acyl-carrier protein] reductase I: fabI (GXP70_04425); enoyl-[acyl-carrier protein] reductase / trans-2-enoyl-CoA reductase (NAD+): GXP70_21780. Alternatively: Butyryl-[acp] + NADP+ <=> But-2-enoyl-[acyl-carrier protein] + NADPH + H+ (R04430, EC 1.3.1.10). Catalysed by enoyl-[acyl-carrier protein] reductase I: fabI.
(5) Butyryl-[acp] + Malonyl-[acyl-carrier protein] => 3-Oxohexanoyl-[acp]. Butyryl-[acp] + Malonyl-[acyl-carrier protein] <=> 3-Oxohexanoyl-[acp] + CO2 + Acyl-carrier protein (R04952, EC 2.3.1.179). Catalysed by 3-oxoacyl-[acyl-carrier-protein] synthase II: fabF, GXP70_19530.
(6) 3-Oxohexanoyl-[acp] => (3R)-3-Hydroxyhexanoyl-[acyl-carrier protein]. (3R)-3-Hydroxyhexanoyl-[acyl-carrier protein] + NADP+ <=> 3-Oxohexanoyl-[acp] + NADPH + H+ (R04953, EC 1.1.1.100). Catalysed by 3-oxoacyl-[acyl-carrier protein] reductase: GXP70_00200, GXP70_08715, GXP70_09880, fabG, GXP70_12915, GXP70_13680, GXP70_19520, GXP70_22115, GXP70_27040, GXP70_29300.
(7) (3R)-3-Hydroxyhexanoyl-[acyl-carrier protein] => trans-Hex-2-enoyl-[acp]. (3R)-3-Hydroxyhexanoyl-[acyl-carrier protein] <=> trans-Hex-2-enoyl-[acp] + H2O (R04954, EC 4.2.1.59). Catalysed by 3-hydroxyacyl-[acyl-carrier-protein] dehydratase: fabZ.
(8) trans-Hex-2-enoyl-[acp] => Hexanoyl-[acp]. Hexanoyl-[acp] + NAD+ <=> trans-Hex-2-enoyl-[acp] + NADH + H+ (R04955, EC 1.3.1.9). Catalysed by enoyl-[acyl-carrier protein] reductase I: fabI; enoyl-[acyl-carrier protein] reductase / trans-2-enoyl-CoA reductase (NAD+): GXP70_21780. Alternatively: Hexanoyl-[acp] + NADP+ <=> trans-Hex-2-enoyl-[acp] + NADPH + H+ (R04956, EC 1.3.1.10). Catalysed by enoyl-[acyl-carrier protein] reductase I: fabI.
(9) Hexanoyl-[acp] + Malonyl-[acyl-carrier protein] => 3-Oxooctanoyl-[acp]. Hexanoyl-[acp] + Malonyl-[acyl-carrier protein] <=> 3-Oxooctanoyl-[acp] + CO2 + Acyl-carrier protein (R04957, EC 2.3.1.179). Catalysed by 3-oxoacyl-[acyl-carrier-protein] synthase II: fabF, GXP70_19530.
(10) 3-Oxooctanoyl-[acp] => (3R)-3-Hydroxyoctanoyl-[acyl-carrier protein]. (3R)-3-Hydroxyoctanoyl-[acyl-carrier protein] + NADP+ <=> 3-Oxooctanoyl-[acp] + NADPH + H+ (R04536, EC 1.1.1.100). Catalysed by 3-oxoacyl-[acyl-carrier protein] reductase: GXP70_00200, GXP70_08715, GXP70_09880, fabG, GXP70_12915, GXP70_13680, GXP70_19520, GXP70_22115, GXP70_27040, GXP70_29300.
(11) (3R)-3-Hydroxyoctanoyl-[acyl-carrier protein] => trans-Oct-2-enoyl-[acp]. (3R)-3-Hydroxyoctanoyl-[acyl-carrier protein] <=> trans-Oct-2-enoyl-[acp] + H2O (R04537, EC 4.2.1.59). Catalysed by 3-hydroxyacyl-[acyl-carrier-protein] dehydratase: fabZ.
(12) trans-Oct-2-enoyl-[acp] => Octanoyl-[acp]. Octanoyl-[acp] + NAD+ <=> trans-Oct-2-enoyl-[acp] + NADH + H+ (R04958, EC 1.3.1.9). Catalysed by enoyl-[acyl-carrier protein] reductase I: fabI; enoyl-[acyl-carrier protein] reductase / trans-2-enoyl-CoA reductase (NAD+): GXP70_21780. Alternatively: Octanoyl-[acp] + NADP+ <=> trans-Oct-2-enoyl-[acp] + NADPH + H+ (R04959, EC 1.3.1.10). Catalysed by enoyl-[acyl-carrier protein] reductase I: fabI.
(13) Octanoyl-[acp] + Malonyl-[acyl-carrier protein] => 3-Oxodecanoyl-[acp]. Octanoyl-[acp] + Malonyl-[acyl-carrier protein] <=> 3-Oxodecanoyl-[acp] + CO2 + Acyl-carrier protein (R04960, EC 2.3.1.179). Catalysed by 3-oxoacyl-[acyl-carrier-protein] synthase II: fabF, GXP70_19530.
(14) 3-Oxodecanoyl-[acp] => (3R)-3-Hydroxydecanoyl-[acyl-carrier protein]. (3R)-3-Hydroxydecanoyl-[acyl-carrier protein] + NADP+ <=> 3-Oxodecanoyl-[acp] + NADPH (R04534, EC 1.1.1.100). Catalysed by 3-oxoacyl-[acyl-carrier protein] reductase: GXP70_00200, GXP70_08715, GXP70_09880, fabG, GXP70_12915, GXP70_13680, GXP70_19520, GXP70_22115, GXP70_27040, GXP70_29300.
(15) (3R)-3-Hydroxydecanoyl-[acyl-carrier protein] => trans-Dec-2-enoyl-[acp]. (3R)-3-Hydroxydecanoyl-[acyl-carrier protein] <=> trans-Dec-2-enoyl-[acp] + H2O (R04535, EC 4.2.1.59). Catalysed by 3-hydroxyacyl-[acyl-carrier-protein] dehydratase: fabZ.
(16) trans-Dec-2-enoyl-[acp] => Decanoyl-[acp]. Decanoyl-[acp] + NAD+ <=> trans-Dec-2-enoyl-[acp] + NADH + H+ (R04961, EC 1.3.1.9). Catalysed by enoyl-[acyl-carrier protein] reductase I: fabI; enoyl-[acyl-carrier protein] reductase / trans-2-enoyl-CoA reductase (NAD+): GXP70_21780. Alternatively: Decanoyl-[acp] + NADP+ <=> trans-Dec-2-enoyl-[acp] + NADPH + H+ (R04962, EC 1.3.1.10). Catalysed by enoyl-[acyl-carrier protein] reductase I: fabI.
(17) Decanoyl-[acp] + Malonyl-[acyl-carrier protein] => 3-Oxododecanoyl-[acp]. Decanoyl-[acp] + Malonyl-[acyl-carrier protein] <=> 3-Oxododecanoyl-[acp] + CO2 + Acyl-carrier protein (R04963, EC 2.3.1.179). Catalysed by 3-oxoacyl-[acyl-carrier-protein] synthase II: fabF, GXP70_19530.
(18) 3-Oxododecanoyl-[acp] => (3R)-3-Hydroxydodecanoyl-[acyl-carrier protein]. (3R)-3-Hydroxydodecanoyl-[acyl-carrier protein] + NADP+ <=> 3-Oxododecanoyl-[acp] + NADPH + H+ (R04964, EC 1.1.1.100). Catalysed by 3-oxoacyl-[acyl-carrier protein] reductase: GXP70_00200, GXP70_08715, GXP70_09880, fabG, GXP70_12915, GXP70_13680, GXP70_19520, GXP70_22115, GXP70_27040, GXP70_29300.
(19) (3R)-3-Hydroxydodecanoyl-[acyl-carrier protein] => trans-Dodec-2-enoyl-[acp]. (3R)-3-Hydroxydodecanoyl-[acyl-carrier protein] <=> trans-Dodec-2-enoyl-[acp] + H2O (R04965, EC 4.2.1.59). Catalysed by 3-hydroxyacyl-[acyl-carrier-protein] dehydratase: fabZ.
(20) trans-Dodec-2-enoyl-[acp] => Dodecanoyl-[acyl-carrier protein]. Dodecanoyl-[acyl-carrier protein] + NAD+ <=> trans-Dodec-2-enoyl-[acp] + NADH + H+ (R04724, EC 1.3.1.9). Catalysed by enoyl-[acyl-carrier protein] reductase I: fabI; enoyl-[acyl-carrier protein] reductase / trans-2-enoyl-CoA reductase (NAD+): GXP70_21780. Alternatively: Dodecanoyl-[acyl-carrier protein] + NADP+ <=> trans-Dodec-2-enoyl-[acp] + NADPH + H+ (R04725, EC 1.3.1.10). Catalysed by enoyl-[acyl-carrier protein] reductase I: fabI.
(21) Dodecanoyl-[acyl-carrier protein] + Malonyl-[acyl-carrier protein] => 3-Oxotetradecanoyl-[acp]. Dodecanoyl-[acyl-carrier protein] + Malonyl-[acyl-carrier protein] <=> 3-Oxotetradecanoyl-[acp] + CO2 + Acyl-carrier protein (R04726, EC 2.3.1.179). Catalysed by 3-oxoacyl-[acyl-carrier-protein] synthase II: fabF, GXP70_19530.
(22) 3-Oxotetradecanoyl-[acp] => (3R)-3-Hydroxytetradecanoyl-[acyl-carrier protein]. (3R)-3-Hydroxytetradecanoyl-[acyl-carrier protein] + NADP+ <=> 3-Oxotetradecanoyl-[acp] + NADPH + H+ (R04566, EC 1.1.1.100). Catalysed by 3-oxoacyl-[acyl-carrier protein] reductase: GXP70_00200, GXP70_08715, GXP70_09880, fabG, GXP70_12915, GXP70_13680, GXP70_19520, GXP70_22115, GXP70_27040, GXP70_29300.
(23) (3R)-3-Hydroxytetradecanoyl-[acyl-carrier protein] => trans-Tetradec-2-enoyl-[acp]. (3R)-3-Hydroxytetradecanoyl-[acyl-carrier protein] <=> trans-Tetradec-2-enoyl-[acp] + H2O (R04568, EC 4.2.1.59). Catalysed by 3-hydroxyacyl-[acyl-carrier-protein] dehydratase: fabZ.
(24) trans-Tetradec-2-enoyl-[acp] => Tetradecanoyl-[acp]. Tetradecanoyl-[acp] + NAD+ <=> trans-Tetradec-2-enoyl-[acp] + NADH + H+ (R04966, EC 1.3.1.9). Catalysed by enoyl-[acyl-carrier protein] reductase I: fabI; enoyl-[acyl-carrier protein] reductase / trans-2-enoyl-CoA reductase (NAD+): GXP70_21780. Alternatively: Tetradecanoyl-[acp] + NADP+ <=> trans-Tetradec-2-enoyl-[acp] + NADPH + H+ (R04967, EC 1.3.1.10). Catalysed by enoyl-[acyl-carrier protein] reductase I: fabI.
(25) Tetradecanoyl-[acp] + Malonyl-[acyl-carrier protein] => 3-Oxohexadecanoyl-[acp]. Tetradecanoyl-[acp] + Malonyl-[acyl-carrier protein] <=> 3-Oxohexadecanoyl-[acp] + CO2 + Acyl-carrier protein (R04968, EC 2.3.1.179). Catalysed by 3-oxoacyl-[acyl-carrier-protein] synthase II: fabF, GXP70_19530.
(26) 3-Oxohexadecanoyl-[acp] => (3R)-3-Hydroxypalmitoyl-[acyl-carrier protein]. (3R)-3-Hydroxypalmitoyl-[acyl-carrier protein] + NADP+ <=> 3-Oxohexadecanoyl-[acp] + NADPH + H+ (R04543, EC 1.1.1.100). Catalysed by 3-oxoacyl-[acyl-carrier protein] reductase: GXP70_00200, GXP70_08715, GXP70_09880, fabG, GXP70_12915, GXP70_13680, GXP70_19520, GXP70_22115, GXP70_27040, GXP70_29300.
(27) (3R)-3-Hydroxypalmitoyl-[acyl-carrier protein] => trans-Hexadec-2-enoyl-[acp]. (3R)-3-Hydroxypalmitoyl-[acyl-carrier protein] <=> trans-Hexadec-2-enoyl-[acp] + H2O (R04544, EC 4.2.1.59). Catalysed by 3-hydroxyacyl-[acyl-carrier-protein] dehydratase: fabZ.
(28) trans-Hexadec-2-enoyl-[acp] => Hexadecanoyl-[acp]. Hexadecanoyl-[acp] + NAD+ <=> trans-Hexadec-2-enoyl-[acp] + NADH + H+ (R04969, EC 1.3.1.9). Catalysed by enoyl-[acyl-carrier protein] reductase I: fabI; enoyl-[acyl-carrier protein] reductase / trans-2-enoyl-CoA reductase (NAD+): GXP70_21780. Alternatively: Hexadecanoyl-[acp] + NADP+ <=> trans-Hexadec-2-enoyl-[acp] + NADPH + H+ (R04970, EC 1.3.1.10). Catalysed by enoyl-[acyl-carrier protein] reductase I: fabI.

Fatty acid biosynthesis, initiation (module M00082, complete in this genome):
(1) Acetyl-CoA => Malonyl-CoA. ATP + Acetyl-CoA + HCO3- <=> ADP + Orthophosphate + Malonyl-CoA (R00742, EC 6.4.1.2). Catalysed by acetyl-CoA carboxylase, biotin carboxylase subunit: accC (GXP70_11190); acetyl-CoA carboxylase carboxyl transferase subunit alpha: GXP70_09340; acetyl-CoA carboxylase carboxyl transferase subunit beta: GXP70_09335; acetyl-CoA carboxylase biotin carboxyl carrier protein: accB (GXP70_11185).
(2) Malonyl-CoA => Malonyl-[acyl-carrier protein]. Malonyl-CoA + Acyl-carrier protein <=> CoA + Malonyl-[acyl-carrier protein] (R01626, EC 2.3.1.39). Catalysed by [acyl-carrier-protein] S-malonyltransferase: fabD (GXP70_12145).
(3) From the substrate of step 1: Acetyl-CoA => Acetyl-[acyl-carrier protein]. Reaction R01624. No gene is listed for this step.
(4) Acetyl-[acyl-carrier protein] + Malonyl-[acyl-carrier protein] => Acetoacetyl-[acp]. Reaction R04355 (fabF, GXP70_19530), as in step 1 of module M00083.
Alternative to steps 3-4: Acetyl-CoA + Malonyl-[acyl-carrier protein] => Acetoacetyl-[acp]. Acetyl-CoA + Malonyl-[acyl-carrier protein] <=> Acetoacetyl-[acp] + CoA + CO2 (R10707, EC 2.3.1.180). Catalysed by 3-oxoacyl-[acyl-carrier-protein] synthase III: GXP70_00355, GXP70_12140, GXP70_23115.

Further reactions:
(S)-3-Hydroxyhexadecanoyl-CoA <=> 3-Oxopalmitoyl-CoA. (S)-3-Hydroxyhexadecanoyl-CoA + NAD+ <=> 3-Oxopalmitoyl-CoA + NADH + H+ (R04737, EC 1.1.1.35). Catalysed by 3-hydroxyacyl-CoA dehydrogenase: GXP70_04090.
3-Oxopalmitoyl-CoA <=> Tetradecanoyl-CoA + Acetyl-CoA. Tetradecanoyl-CoA + Acetyl-CoA <=> CoA + 3-Oxopalmitoyl-CoA (R03991, EC 2.3.1.16). Catalysed by acetyl-CoA acyltransferase: GXP70_04095.
(S)-3-Hydroxytetradecanoyl-CoA <=> 3-Oxotetradecanoyl-CoA. (S)-3-Hydroxytetradecanoyl-CoA + NAD+ <=> 3-Oxotetradecanoyl-CoA + NADH (R04739, EC 1.1.1.35). Catalysed by 3-hydroxyacyl-CoA dehydrogenase: GXP70_04090.
3-Oxotetradecanoyl-CoA <=> Lauroyl-CoA + Acetyl-CoA. Lauroyl-CoA + Acetyl-CoA <=> CoA + 3-Oxotetradecanoyl-CoA (R03858, EC 2.3.1.16). Catalysed by acetyl-CoA acyltransferase: GXP70_04095.
(S)-3-Hydroxydodecanoyl-CoA <=> 3-Oxododecanoyl-CoA. (S)-3-Hydroxydodecanoyl-CoA + NAD+ <=> 3-Oxododecanoyl-CoA + NADH + H+ (R04741, EC 1.1.1.35). Catalysed by 3-hydroxyacyl-CoA dehydrogenase: GXP70_04090.
3-Oxododecanoyl-CoA <=> Decanoyl-CoA + Acetyl-CoA. Decanoyl-CoA + Acetyl-CoA <=> CoA + 3-Oxododecanoyl-CoA (R04742, EC 2.3.1.16). Catalysed by acetyl-CoA acyltransferase: GXP70_04095.
(S)-Hydroxydecanoyl-CoA <=> 3-Oxodecanoyl-CoA. (S)-Hydroxydecanoyl-CoA + NAD+ <=> 3-Oxodecanoyl-CoA + NADH + H+ (R04743, EC 1.1.1.35). Catalysed by 3-hydroxyacyl-CoA dehydrogenase: GXP70_04090.
3-Oxodecanoyl-CoA <=> Octanoyl-CoA + Acetyl-CoA. Octanoyl-CoA + Acetyl-CoA <=> CoA + 3-Oxodecanoyl-CoA (R03778, EC 2.3.1.16). Catalysed by acetyl-CoA acyltransferase: GXP70_04095.
(S)-3-Hydroxyoctanoyl-CoA <=> 3-Oxooctanoyl-CoA. (S)-3-Hydroxyoctanoyl-CoA + NAD+ <=> 3-Oxooctanoyl-CoA + NADH + H+ (R04745, EC 1.1.1.35). Catalysed by 3-hydroxyacyl-CoA dehydrogenase: GXP70_04090.
3-Oxooctanoyl-CoA <=> Hexanoyl-CoA + Acetyl-CoA. Hexanoyl-CoA + Acetyl-CoA <=> CoA + 3-Oxooctanoyl-CoA (R04747, EC 2.3.1.16). Catalysed by acetyl-CoA acyltransferase: GXP70_04095.
Hexanoyl-CoA => trans-Hex-2-enoyl-CoA. Hexanoyl-CoA + FAD <=> trans-Hex-2-enoyl-CoA + FADH2 (R04751, EC 1.3.8.1). Catalysed by butyryl-CoA dehydrogenase: GXP70_05740.
(S)-Hydroxyhexanoyl-CoA <=> 3-Oxohexanoyl-CoA. (S)-Hydroxyhexanoyl-CoA + NAD+ <=> 3-Oxohexanoyl-CoA + NADH + H+ (R04748, EC 1.1.1.35). Catalysed by 3-hydroxyacyl-CoA dehydrogenase: GXP70_04090.
3-Oxohexanoyl-CoA <=> Butanoyl-CoA + Acetyl-CoA. Acetyl-CoA + Butanoyl-CoA <=> CoA + 3-Oxohexanoyl-CoA (R01177, EC 2.3.1.16, 2.3.1.9). Catalysed by acetyl-CoA C-acetyltransferase: GXP70_05745; acetyl-CoA acyltransferase: GXP70_04095.
Butanoyl-CoA <=> Crotonoyl-CoA. Butanoyl-CoA + FAD <=> FADH2 + Crotonoyl-CoA (R01175, EC 1.3.8.1). Catalysed by butyryl-CoA dehydrogenase: GXP70_05740.
(S)-3-Hydroxybutanoyl-CoA <=> Acetoacetyl-CoA. (S)-3-Hydroxybutanoyl-CoA + NAD+ <=> Acetoacetyl-CoA + NADH + H+ (R01975, EC 1.1.1.35). Catalysed by 3-hydroxyacyl-CoA dehydrogenase: GXP70_04090.
Acetoacetyl-CoA <=> Acetyl-CoA. 2 Acetyl-CoA <=> CoA + Acetoacetyl-CoA (R00238, EC 2.3.1.16, 2.3.1.9). Catalysed by acetyl-CoA C-acetyltransferase: GXP70_05745; acetyl-CoA acyltransferase: GXP70_04095.
Hexadecanoic acid => Palmitoyl-CoA. ATP + Hexadecanoic acid + CoA <=> AMP + Palmitoyl-CoA + Diphosphate (R01280, EC 6.2.1.3). Catalysed by long-chain-fatty-acid---CoA ligase: GXP70_04110.
Hexadecanoyl-[acp] => 3-Oxostearoyl-[acp]. Hexadecanoyl-[acp] + Malonyl-[acyl-carrier protein] <=> 3-Oxostearoyl-[acp] + Acyl-carrier protein + CO2 (R07762, EC 2.3.1.179). Catalysed by 3-oxoacyl-[acyl-carrier-protein] synthase II: fabF, GXP70_19530.
3-Oxostearoyl-[acp] => (3R)-3-Hydroxyoctadecanoyl-[acyl-carrier protein]. 3-Oxostearoyl-[acp] + NADPH + H+ <=> (3R)-3-Hydroxyoctadecanoyl-[acyl-carrier protein] + NADP+ (R07763, EC 1.1.1.100). Catalysed by 3-oxoacyl-[acyl-carrier protein] reductase: GXP70_00200, GXP70_08715, GXP70_09880, fabG, GXP70_12915, GXP70_13680, GXP70_19520, GXP70_22115, GXP70_27040, GXP70_29300.
(3R)-3-Hydroxyoctadecanoyl-[acyl-carrier protein] => (2E)-Octadecenoyl-[acp]. (3R)-3-Hydroxyoctadecanoyl-[acyl-carrier protein] <=> (2E)-Octadecenoyl-[acp] + H2O (R07764, EC 2.3.1.-, 4.2.1.-). Catalysed by 3-hydroxyacyl-[acyl-carrier-protein] dehydratase: fabZ.
(2E)-Octadecenoyl-[acp] => Octadecanoyl-[acyl-carrier protein]. (2E)-Octadecenoyl-[acp] + NADH + H+ <=> Octadecanoyl-[acyl-carrier protein] + NAD+ (R07765, EC 1.3.1.9). Catalysed by enoyl-[acyl-carrier protein] reductase I: fabI.

Modules complete in this genome:
beta-Oxidation, acyl-CoA synthesis (M00086)
Fatty acid biosynthesis, initiation (M00082)
Fatty acid biosynthesis, elongation (M00083)
